Glyoxylate and dicarboxylate metabolism in Streptococcus agalactiae GB00654
Subsystem of AGORA2 Streptococcus agalactiae GB00654, a genome-scale metabolic model of Streptococcus agalactiae GB00654, version 2.01. It holds 3 reactions and 3 genes.

1. Glycolate dehydrogenase (NAD) (GLYCLTDx), EC 1.1.1.26
   glyoxylate + proton + Nicotinamide adenine dinucleotide - reduced => glycolate + Nicotinamide adenine dinucleotide  (cytosol)
   Genes: (SAG0337_RS114425 and SAG0337_RS114425) or SAG0337_RS114425

2. Glycolate Dehydrogenase (NADP) (GLYCLTDy), EC 1.1.1.79
   glyoxylate + proton + Nicotinamide adenine dinucleotide phosphate - reduced => glycolate + Nicotinamide adenine dinucleotide phosphate  (cytosol)
   Genes: SAG0337_RS114425 and SAG0337_RS114425

3. hydroxypyruvate isomerase (HPYRI), EC 5.3.1.22
   3-hydroxypyruvate <=> 2-Hydroxy-3-oxopropanoate  (cytosol)
   Genes: WP_000686152.1 or WP_001869113.1

Genes: SAG0337_RS114425, WP_000686152.1, WP_001869113.1